superpathway of branched chain amino acid biosynthesis in Prevotella sp. CAG:279
Subsystem of 1262924.0 (lanl/friendlyNets), a genome-scale metabolic model of Prevotella sp. CAG:279. It holds 3 reactions.
The model file names no subsystems; reactions are grouped by the subsystem or pathway that their identifiers have in BiGG, VMH, KEGG or MetaCyc, so a group may be only a fragment of its pathway.

1. rxn45899_c0
   L-Threonine => 2-Aminobut-2-enoate + H2O  (cytosol)

2. rxn47659_c0
   2-Aminobut-2-enoate => 2-iminiobutanoate  (cytosol)

3. rxn43798_c0, EC 3.5.99.10
   H2O + 2-iminiobutanoate => NH3 + 2-Oxobutyrate  (cytosol)